Butanoate metabolism in Bacillus thuringiensis HD-789
Subsystem of Path2Models BMID000000142206, a genome-scale metabolic model of Bacillus thuringiensis HD-789. It holds 22 reactions and 35 genes.
The model assigns no subsystems; reactions are grouped by the KEGG pathway of their KEGG reaction, so a group may be only a fragment of its pathway. Arrows are two-way because the pipeline did not curate directions.

- H2O + crotonoyl-CoA(4-) ⇌ (S)-3-hydroxybutanoyl-CoA(4-) in the intracellular. (S)-3-Hydroxybutanoyl-CoA hydro-lyase (EC 4.2.1.-, 4.2.1.116, 4.2.1.17, 4.2.1.55), encoded by BTF1_21165.
- H(+) + NADH(2-) + acetoacetyl-CoA(4-) ⇌ (S)-3-hydroxybutanoyl-CoA(4-) + NAD(+) in the intracellular. (S)-3-Hydroxybutanoyl-CoA:NAD+ oxidoreductase (EC 1.1.1.157, 1.1.1.211, 1.1.1.35), encoded by BTF1_23560 or BTF1_25120.
- H(+) + acetoacetyl-CoA(4-) + NADPH ⇌ (S)-3-hydroxybutanoyl-CoA(4-) + NADP(+) in the intracellular. (S)-3-Hydroxybutanoyl-CoA:NADP+ oxidoreductase (EC 1.1.1.157, 1.1.1.35), encoded by BTF1_25120 or BTF1_23560.
- 2 H(+) + succinate(2-) + NADPH ⇌ 4-oxobutanoate + H2O + NADP(+) in the intracellular. Succinate-semialdehyde:NADP+ oxidoreductase (EC 1.2.1.16, 1.2.1.79), encoded by BTF1_27685.
- H(+) + acetoacetyl-CoA(4-) + NADPH ⇌ (R)-3-hydroxybutanoyl-CoA(4-) + NADP(+) in the intracellular. (R)-3-Hydroxybutanoyl-CoA:NADP+ oxidoreductase (EC 1.1.1.36), encoded by BTF1_04285.
- CoA + poly(3-hydroxybutyrate) ⇌ (R)-3-hydroxybutanoyl-CoA(4-) in the intracellular. R04254 (EC 2.3.1.-), encoded by BTF1_04290.
- 2 H(+) + NADH(2-) + succinate(2-) ⇌ 4-oxobutanoate + H2O + NAD(+) in the intracellular. Succinate-semialdehyde:NAD+ oxidoreductase (EC 1.2.1.16, 1.2.1.24), encoded by BTF1_27685.
- (R)-3-hydroxybutanoate + NAD(+) ⇌ H(+) + NADH(2-) + acetoacetate in the intracellular. (R)-3-Hydroxybutanoate:NAD+ oxidoreductase (EC 1.1.1.30), encoded by BTF1_18465.
- acetoacetate + acetyl-CoA(4-) ⇌ (3S)-3-hydroxy-3-methylglutaryl-CoA(5-) in the intracellular. (S)-3-hydroxy-3-methylglutaryl-CoA acetoacetate-lyase (acetyl-CoA-forming) (EC 4.1.3.4), encoded by BTF1_09950.
- H(+) + NADH(2-) + butanoyl-CoA ⇌ butanal + CoA + NAD(+) in the intracellular. butanal:NAD+ oxidoreductase (CoA-acylating) (EC 1.2.1.10, 1.2.1.57), encoded by BTF1_20460.
- 4-oxobutanoate + L-glutamate ⇌ 4-aminobutanoate + 2-oxoglutarate in the intracellular. 4-aminobutanoate:2-oxoglutarate aminotransferase (EC 2.6.1.19), encoded by BTF1_27675.
- 4-oxobutanoate + L-alanine zwitterion ⇌ 4-aminobutanoate + pyruvate in the intracellular. 4-aminobutyrate transaminase (pyruvate dependent) (EC 2.6.1.-, 2.6.1.96), encoded by BTF1_27675.
- H(+) + 2 pyruvate ⇌ CO(2) + 2-acetyllactate in the intracellular. pyruvate:pyruvate acetaldehydetransferase (decarboxylating) (EC 2.2.1.6, 4.1.3.18), encoded by BTF1_01965 or BTF1_04690 or BTF1_04695 or BTF1_06640 or BTF1_06645.
- H(+) + 2-acetyllactate ⇌ CO(2) + (R)-acetoin in the intracellular. 2-Acetolactate carboxy-lyase (EC 4.1.1.5), encoded by BTF1_01970.
- H(+) + CO(2) + reduced ferredoxin + acetyl-CoA(4-) ⇌ CoA + oxidized ferredoxin + pyruvate in the intracellular. pyruvate:ferredoxin 2-oxidoreductase (CoA-acetylating) (EC 1.2.7.-, 1.2.7.1), encoded by BTF1_00260 or BTF1_11380 or BTF1_11385 or BTF1_11390 or BTF1_11395 or BTF1_18150 or BTF1_18155 or BTF1_18160 or BTF1_18165 or BTF1_19140.
- CoA + pyruvate ⇌ acetyl-CoA(4-) + formate in the intracellular. Acetyl-CoA:formate C-acetyltransferase (EC 1.97.1.4, 2.3.1.54), encoded by BTF1_00260 or BTF1_11380 or BTF1_11385 or BTF1_11390 or BTF1_11395 or BTF1_18150 or BTF1_18155 or BTF1_18160 or BTF1_18165 or BTF1_19140.
- CoA + acetoacetyl-CoA(4-) ⇌ 2 acetyl-CoA(4-) in the intracellular. Acetyl-CoA:acetyl-CoA C-acetyltransferase (EC 2.3.1.16, 2.3.1.9), encoded by BTF1_16175 or BTF1_18425 or BTF1_25125.
- acetyl-CoA(4-) + butyrate ⇌ butanoyl-CoA + acetate in the intracellular. Butanoyl-CoA:acetate CoA-transferase (EC 2.8.3.8), encoded by BTF1_08735.
- CoA + butanoyl phosphate(2-) ⇌ butanoyl-CoA + phosphate in the intracellular. butanoyl-CoA:phosphate butanoyltransferase (EC 2.3.1.19), encoded by BTF1_19155.
- diphosphate(3-) + AMP + butanoyl-CoA ⇌ CoA + ATP + butyrate in the intracellular. Butanoate:CoA ligase (AMP-forming) (EC 6.2.1.2, 6.2.1.30), encoded by BTF1_08735.
- ATP + butyrate ⇌ butanoyl phosphate(2-) + ADP in the intracellular. ATP:butanoate 1-phosphotransferase (EC 2.7.2.7), encoded by BTF1_19145.
- succinate(2-) + Ubiquinone ⇌ Ubiquinol + fumarate(2-) in the intracellular. Succinate:ubiquinone oxidoreductase (EC 1.3.5.1), encoded by BTF1_21125 or BTF1_21130 or BTF1_21135.

Genes: BTF1_23560, BTF1_25120, BTF1_21165, BTF1_16175, BTF1_18425, BTF1_25125, BTF1_09950, BTF1_18465, BTF1_27685, BTF1_27675, BTF1_01965, BTF1_04690, BTF1_04695, BTF1_06640, BTF1_06645, BTF1_00260, BTF1_11380, BTF1_11385, BTF1_11390, BTF1_11395, BTF1_18150, BTF1_18155, BTF1_18160, BTF1_18165, BTF1_19140, BTF1_04285, BTF1_04290, BTF1_19155, BTF1_20460, BTF1_08735, BTF1_19145, BTF1_01970, BTF1_21125, BTF1_21130, BTF1_21135